# Cardiolipin Biosynthesis CL(i-12:0/13:0/15:0/i-18:0) (SMP0669460)

Organism: Rattus norvegicus
Category: Metabolite Pathway / Metabolic
Propagated by homology from SMP0227918

## Description
Cardiolipin (CL) is an important component of the inner mitochondrial membrane where it constitutes about 20% of the total lipid composition. It is essential for the optimal function of numerous enzymes that are involved in mitochondrial energy metabolism (Wikipedia). Cardiolipin biosynthesis occurs mainly in the mitochondria, but there also exists an alternative synthesis route for CDP-diacylglycerol that takes place in the endoplasmic reticulum. This second route may supplement this pathway. All membrane-localized enzymes are coloured dark green in the image. First, dihydroxyacetone phosphate (or glycerone phosphate) from glycolysis is used by the cytosolic enzyme glycerol-3-phosphate dehydrogenase [NAD(+)] to synthesize sn-glycerol 3-phosphate. Second, the mitochondrial outer membrane enzyme glycerol-3-phosphate acyltransferase esterifies an acyl-group to the sn-1 position of sn-glycerol 3-phosphate to form 1-acyl-sn-glycerol 3-phosphate (lysophosphatidic acid or LPA). Third, the enzyme 1-acyl-sn-glycerol-3-phosphate acyltransferase converts LPA into phosphatidic acid (PA or 1,2-diacyl-sn-glycerol 3-phosphate) by esterifying an acyl-group to the sn-2 position of the glycerol backbone. PA is then transferred to the inner mitochondrial membrane to continue cardiolipin synthesis. Fourth, magnesium-dependent phosphatidate cytidylyltransferase catalyzes the conversion of PA into CDP-diacylglycerol. Fifth, CDP-diacylglycerol--glycerol-3-phosphate 3-phosphatidyltransferase synthesizes phosphatidylglycerophosphate (PGP). Sixth, phosphatidylglycerophosphatase and protein-tyrosine phosphatase dephosphorylates PGP to form phosphatidylglycerol (PG). Last, cardiolipin synthase catalyzes the synthesis of cardiolipin by transferring a phosphatidyl group from a second CDP-diacylglycerol to PG. It requires a divalent metal cation cofactor.

## References
PMID 15057822, PMID 22673903, PMID 15489334, PMID 15632090